# Cardiolipin Biosynthesis CL(12:0/17:0/22:0/22:0) (SMP0265353)

Organism: Mus musculus
Category: Metabolite Pathway / Metabolic

## Summary
Cardiolipin (CL) is an important component of the inner mitochondrial membrane where it constitutes about 20% of the total lipid composition. It is essential for the optimal function of numerous enzymes that are involved in mitochondrial energy metabolism (Wikipedia). Cardiolipin biosynthesis occurs mainly in the mitochondria, but there also exists an alternative synthesis route for CDP-diacylglycerol that takes place in the endoplasmic reticulum. This second route may supplement this pathway. All membrane-localized enzymes are coloured dark green in the image. First, dihydroxyacetone phosphate (or glycerone phosphate) from glycolysis is used by the cytosolic enzyme glycerol-3-phosphate dehydrogenase [NAD(+)] to synthesize sn-glycerol 3-phosphate. Second, the mitochondrial outer membrane enzyme glycerol-3-phosphate acyltransferase esterifies an acyl-group to the sn-1 position of sn-glycerol 3-phosphate to form 1-acyl-sn-glycerol 3-phosphate (lysophosphatidic acid or LPA). Third, the enzyme 1-acyl-sn-glycerol-3-phosphate acyltransferase converts LPA into phosphatidic acid (PA or 1,2-diacyl-sn-glycerol 3-phosphate) by esterifying an acyl-group to the sn-2 position of the glycerol backbone. PA is then transferred to the inner mitochondrial membrane to continue cardiolipin synthesis. Fourth, magnesium-dependent phosphatidate cytidylyltransferase catalyzes the conversion of PA into CDP-diacylglycerol. Fifth, CDP-diacylglycerol--glycerol-3-phosphate 3-phosphatidyltransferase synthesizes phosphatidylglycerophosphate (PGP). Sixth, phosphatidylglycerophosphatase and protein-tyrosine phosphatase dephosphorylates PGP to form phosphatidylglycerol (PG). Last, cardiolipin synthase catalyzes the synthesis of cardiolipin by transferring a phosphatidyl group from a second CDP-diacylglycerol to PG. It requires a divalent metal cation cofactor.

## Reactions among these elements
1. Dihydroxyacetone phosphate + NADH => Glycerol 3-phosphate + NAD; catalysed by Glycerol-3-phosphate dehydrogenase [NAD(+)], cytoplasmic (Gpd1)
2. Lauroyl-CoA + Glycerol 3-phosphate => Coenzyme A + LysoPA(12:0/0:0); catalysed by Glycerol-3-phosphate acyltransferase (Gpam), glycerol-3-phosphate acyltransferase

## Proteins
Glycerol-3-phosphate dehydrogenase [NAD(+)], cytoplasmic (Gpd1, P13707); Glycerol-3-phosphate dehydrogenase [NAD(+)], cytoplasmic (Gpd1, Q5DTS5); 1-Acyl-sn-glycerol-3-phosphate acyltransferase epsilon (Agpat5, Q9D1E8); 1-acyl-sn-glycerol-3-phosphate acyltransferase epsilon (Agpat5, Q8CGN6); Phosphatidate cytidylyltransferase 2 (Cds2, Q99L43); Phosphatidate cytidylyltransferase 2 (Cds2, Q6NSU1); CDP-diacylglycerol--glycerol-3-phosphate 3-phosphatidyltransferase, mitochondrial (Pgs1, Q8BHF7); CDP-diacylglycerol--glycerol-3-phosphate 3-phosphatidyltransferase, mitochondrial (Pgs1, Q8R4R7); Phosphatidylglycerophosphatase and protein-tyrosine phosphatase 1 (Ptpmt1, Q66GT5); Phosphatidylglycerophosphatase and protein-tyrosine phosphatase 1 (Ptpmt1, Q9D622); Glycerol-3-phosphate acyltransferase; Cardiolipin synthase

## Genes in the diagram
Gpam, Crls1

## Metabolites
CDP-DG(22:0/22:0); Coenzyme A; Cytidine monophosphate; Cytidine triphosphate; Dihydroxyacetone phosphate; Glycerol 3-phosphate; Heptadecanoyl-CoA; Hydrogen Ion; Lauroyl-CoA; LysoPA(12:0/0:0); NAD; NADH; PG(16:0/16:0); Phosphate; Pyrophosphate; Water

## References
PMID 3027100, PMID 3755721, PMID 3015943, PMID 1721057, PMID 16682971, PMID 16141072